One subsystem of Path2Models BMID000000140903, a genome-scale metabolic model of Desulfotomaculum ruminis (strain ATCC 23193 / DSM 2154 / NCIB 8452 / DL): 18 reactions and 33 genes.
The model assigns no subsystems; reactions are grouped by the KEGG pathway of their KEGG reaction, so a group may be only a fragment of its pathway. Arrows are two-way because the pipeline did not curate directions.

- H(+) + L-glutamine zwitterion + ADP + phosphate <=> NH4(+) + ATP + L-glutamate in the intracellular. L-Glutamate:ammonia ligase (ADP-forming) (EC 6.3.1.2), encoded by Desru_0446 or Desru_0825 or Desru_0826 or MetaCyc_GCNL_646_MONOMER or MetaCyc_GCNL_1035_MONOMER or MetaCyc_GCNL_1034_MONOMER.
- 2 H(+) + 2 reduced ferredoxin + 2-oxoglutarate + L-glutamine zwitterion <=> 2 oxidized ferredoxin + 2 L-glutamate in the intracellular. L-glutamate:ferredoxin oxidoreductase (transaminating) (EC 1.4.7.1), encoded by Desru_0827 or MetaCyc_GCNL_2592_MONOMER or MetaCyc_GCNL_1036_MONOMER.
- glycine + (6S)-5,6,7,8-tetrahydrofolate + NAD(+) <=> NADH(2-) + CO(2) + NH4(+) + (6R)-5,10-methylenetetrahydrofolate in the intracellular. glycine synthase (EC 1.4.4.2, 1.8.1.4, 2.1.2.10), encoded by Desru_1660 or Desru_2481 or Desru_3282 or Desru_3283.
- formate + NAD(+) <=> NADH(2-) + CO(2) in the intracellular. Formate:NAD+ oxidoreductase (EC 1.2.1.2), encoded by Desru_0423 or Desru_3002 or Desru_3010 or Desru_3011 or Desru_3196 or MetaCyc_GCNL_2935_MONOMER.
- H(+) + NADH(2-) + oxaloacetate <=> NAD(+) + (S)-malate in the intracellular. (S)-malate:NAD+ oxidoreductase (EC 1.1.1.299, 1.1.1.37, 1.1.1.38), encoded by Desru_2008 or MetaCyc_GCNL_273_MONOMER or MetaCyc_GCNL_1924_MONOMER.
- H(+) + NADH(2-) + glyoxylate <=> glycolate + NAD(+) in the intracellular. Glycolate:NAD+ oxidoreductase (EC 1.1.1.26, 1.1.1.29, 1.1.1.79), encoded by Desru_2138 or Desru_2645.
- hydrogen peroxide + glyoxylate <=> glycolate + dioxygen in the intracellular. Glycolate:oxygen 2-oxidoreductase (EC 1.1.3.-, 1.1.3.15), encoded by Desru_2138 or Desru_2645.
- H(+) + NADPH + glyoxylate <=> glycolate + NADP(+) in the intracellular. glycolate:NADP+ oxidoreductase (EC 1.1.1.26, 1.1.1.79), encoded by Desru_2138 or Desru_2645.
- AH2 + glyoxylate <=> glycolate + an oxidized electron acceptor in the intracellular. glycolate:acceptor 2-oxidoreductase (EC 1.1.99.14), encoded by Desru_2138 or Desru_2645.
- H(+) + 2-hydroxy-3-oxopropanoate + NADPH <=> D-glycerate + NADP(+) in the intracellular. (R)-Glycerate:NADP+ oxidoreductase (EC 1.1.1.60), encoded by MetaCyc_GCNL_277_MONOMER.
- H(+) + NADH(2-) + 2-hydroxy-3-oxopropanoate <=> D-glycerate + NAD(+) in the intracellular. (R)-Glycerate:NAD+ oxidoreductase (EC 1.1.1.-, 1.1.1.60), encoded by MetaCyc_GCNL_277_MONOMER.
- 2 H2O + dioxygen <=> 2 hydrogen peroxide in the intracellular. hydrogen-peroxide:hydrogen-peroxide oxidoreductase (EC 1.11.1.21, 1.11.1.6), encoded by Desru_1398 or MetaCyc_GCNL_245_MONOMER or MetaCyc_GCNL_1619_MONOMER.
- (6R)-5,10-methylenetetrahydrofolate + H2O + glycine <=> L-serine + (6S)-5,6,7,8-tetrahydrofolate in the intracellular. 5,10-Methylenetetrahydrofolate:glycine hydroxymethyltransferase (EC 2.1.2.1), encoded by Desru_3402 or Desru_3700 or Desru_3283 or MetaCyc_GCNL_3651_MONOMER or MetaCyc_GCNL_3960_MONOMER.
- L-serine + glyoxylate <=> glycine + 3-hydroxypyruvate in the intracellular. L-Serine:glyoxylate aminotransferase (EC 2.6.1.45), encoded by Desru_3402 or Desru_3700.
- H2O + 10-formyltetrahydrofolate(2-) <=> H(+) + formate + (6S)-5,6,7,8-tetrahydrofolate in the intracellular. 10-Formyltetrahydrofolate amidohydrolase (EC 3.5.1.10), no gene assigned.
- pyruvate + glyoxylate <=> 4-hydroxy-2-oxoglutarate(2-) in the intracellular. 4-hydroxy-2-oxoglutarate glyoxylate-lyase (pyruvate-forming) (EC 4.1.1.3, 4.1.2.14, 4.1.3.16), encoded by Desru_2415.
- H2O + acetyl-CoA(4-) + oxaloacetate <=> H(+) + CoA + citrate in the intracellular. acetyl-CoA:oxaloacetate C-acetyltransferase (thioester-hydrolysing) (EC 2.3.3.1, 2.3.3.3, 4.1.3.7), no gene assigned.
- H2O + cis-aconitate(3-) <=> citrate in the intracellular. citrate hydro-lyase (cis-aconitate-forming) (EC 4.2.1.3, 4.2.1.4), no gene assigned.

Subsystem: Glyoxylate and dicarboxylate metabolism